# Cardiolipin Biosynthesis CL(i-13:0/i-17:0/i-15:0/18:2(9Z,11Z)) (SMP0058668, PW059593)

Organism: Homo sapiens
Category: Disease

## Reactions
1. NADH + Dihydroxyacetone phosphate + Hydrogen Ion => NAD + Glycerol 3-phosphate; catalyst: Glycerol-3-phosphate dehydrogenase [NAD(+)], cytoplasmic (GPD1)
2. Isotridecanoyl-CoA + Glycerol 3-phosphate => Coenzyme A + LPA(i-13:0/0:0); catalyst: Glycerol-3-phosphate acyltransferase 1, mitochondrial (GPAM)
3. LPA(i-13:0/0:0) + Isoheptadecanoyl-CoA => Coenzyme A + PA(i-13:0/i-17:0); catalyst: 1-acyl-sn-glycerol-3-phosphate acyltransferase epsilon (AGPAT5)
4. Cytidine triphosphate + PA(i-13:0/i-17:0) => CDP-DG(i-13:0/i-17:0) + Pyrophosphate; catalyst: Phosphatidate cytidylyltransferase 2 (CDS2); EC 2.7.7.41
5. CDP-DG(i-13:0/i-17:0) + Glycerol 3-phosphate => Cytidine monophosphate + PGP(i-13:0/i-17:0); catalyst: CDP-diacylglycerol--glycerol-3-phosphate 3-phosphatidyltransferase, mitochondrial (PGS1); EC 2.7.8.5
6. Water + PGP(i-13:0/i-17:0) => PG(i-13:0/i-17:0) + Phosphate; catalyst: Phosphatidylglycerophosphatase and protein-tyrosine phosphatase 1 (PTPMT1)
7. CDP-DG(i-15:0/18:2(9Z,11Z)) + PG(i-13:0/i-17:0) => Cytidine monophosphate + CL(i-13:0/i-17:0/i-15:0/18:2(9Z,11Z)); catalyst: Cardiolipin synthase (CRLS1)

## Linked pathways
Glycolysis via Dihydroxyacetone phosphate

## Proteins
Phosphatidate cytidylyltransferase 2 (CDS2, O95674); Cardiolipin synthase (CRLS1, Q9UJA2); CDP-diacylglycerol--glycerol-3-phosphate 3-phosphatidyltransferase, mitochondrial (PGS1, Q32NB8); Glycerol-3-phosphate acyltransferase 1, mitochondrial (GPAM, Q9HCL2); Glycerol-3-phosphate dehydrogenase [NAD(+)], cytoplasmic (GPD1, P21695); Phosphatidylglycerophosphatase and protein-tyrosine phosphatase 1 (PTPMT1, Q8WUK0); 1-acyl-sn-glycerol-3-phosphate acyltransferase epsilon (AGPAT5, Q9NUQ2)

## Metabolites
CDP-DG(i-13:0/i-17:0); CDP-DG(i-15:0/18:2(9Z,11Z)); CL(i-13:0/i-17:0/i-15:0/18:2(9Z,11Z)); Coenzyme A; Cytidine monophosphate; Cytidine triphosphate; Dihydroxyacetone phosphate; Glycerol 3-phosphate; Hydrogen Ion; Isoheptadecanoyl-CoA; Isotridecanoyl-CoA; LPA(i-13:0/0:0); NAD; NADH; PA(i-13:0/i-17:0); PG(i-13:0/i-17:0); PGP(i-13:0/i-17:0); Phosphate; Pyrophosphate; Water

## Summary
Cardiolipin (CL) is an important component of the inner mitochondrial membrane where it constitutes about 20% of the total lipid composition. It is essential for the optimal function of numerous enzymes that are involved in mitochondrial energy metabolism. (Wikipedia) Cardiolipin biosynthesis occurs mainly in the mitochondria, but there also exists an alternative synthesis route for CDP-diacylglycerol that takes place in the endoplasmic reticulum. This second route may supplement this pathway. All membrane-localized enzymes are coloured dark green in the image. First, dihydroxyacetone phosphate (or glycerone phosphate) from glycolysis is used by the cytosolic enzyme glycerol-3-phosphate dehydrogenase [NAD(+)] to synthesize sn-glycerol 3-phosphate. Second, the mitochondrial outer membrane enzyme glycerol-3-phosphate acyltransferase esterifies an acyl-group to the sn-1 position of sn-glycerol 3-phosphate to form 1-acyl-sn-glycerol 3-phosphate (lysophosphatidic acid or LPA). Third, the enzyme 1-acyl-sn-glycerol-3-phosphate acyltransferase converts LPA into phosphatidic acid (PA or 1,2-diacyl-sn-glycerol 3-phosphate) by esterifying an acyl-group to the sn-2 position of the glycerol backbone. PA is then transferred to the inner mitochondrial membrane to continue cardiolipin synthesis. Fourth, magnesium-dependent phosphatidate cytidylyltransferase catalyzes the conversion of PA into CDP-diacylglycerol. Fifth, CDP-diacylglycerol--glycerol-3-phosphate 3-phosphatidyltransferase synthesizes phosphatidylglycerophosphate (PGP). Sixth, phosphatidylglycerophosphatase and protein-tyrosine phosphatase dephosphorylates PGP to form phosphatidylglycerol (PG). Last, cardiolipin synthase catalyzes the synthesis of cardiolipin by transferring a phosphatidyl group from a second CDP-diacylglycerol to PG. It requires a divalent metal cation cofactor. Newly synthesized cardiolipins undergo remodeling, a process carried out by the enzyme tafazzin. A mutated tafazzin gene disrupts this post-synthetic remodeling and causes Barth syndrome (BTHS), an X-linked human disease (PMID: 16973164). BTHS patients seem to lack acyl specificity and consequently, many potential cardiolipin species can exist (PMID: 16226238).

## References
PMID 16678169, PMID 21173190, PMID 22409430, PMID 18238778, PMID 16460752, PMID 24549054, PMID 7772607, PMID 14702039, PMID 17974005